Naphthalene degradation in Staphylococcus aureus M0006
Subsystem of AGORA2 Staphylococcus aureus M0006, a genome-scale metabolic model of Staphylococcus aureus M0006, version 2.01. It holds 3 reactions and 1 gene.

- 4-Hydroxymethylsalicylate + 2 H+ + NADH + O2 => 4-Hydroxymethylcatechol + CO2 + H2O + NAD+ in the cytosol. salicylate,NADH:oxygen oxidoreductase (EC 1.14.13.1), encoded by UEU_RS05990.
- 2 H+ + m-Cresotic acid + NADH + O2 => 4-Methylcatechol + CO2 + H2O + NAD+ in the cytosol. salicylate,NADH:oxygen oxidoreductase (EC 1.14.13.1), encoded by UEU_RS05990.
- 3-Methylsalicylate + 2 H+ + NADH + O2 => 3-Methylcatechol + CO2 + H2O + NAD+ in the cytosol. salicylate,NADH:oxygen oxidoreductase (EC 1.14.13.1), encoded by UEU_RS05990.